Redox cofactors in an organism or community that the file does not name
Subsystem of Model Exported from COBRA Toolbox (emilpaulitz/PCM), a genome-scale metabolic model of an organism or community that the file does not name. It holds 3 reactions and 2 genes.

1. Alternative NAD(P)H-ubiquinone oxidoreductase C1 (AOX4_h), EC 1.10.3.11
   O2, oxygen + 2 Plastoquinol-9 + 84.8785 prot_G01091 -> 2 H2O, water + 2 Plastoquinone-9  (chloroplast)
   Genes: ATAre_1_4G29100

2. Alternative NAD(P)H-ubiquinone oxidoreductase C1 (NDC1_1_h), EC 1.6.5.9
   NADH + H+, proton + Plastoquinone-9 + 426.129 prot_G01536 -> Plastoquinol-9 + NAD+  (chloroplast)
   Genes: ATAre_1_5G17410

3. Alternative NAD(P)H-ubiquinone oxidoreductase C1 (NDC1_2_h), EC 1.6.5.9
   NADPH + H+, proton + Plastoquinone-9 + 426.129 prot_G01536 -> NADP+ + Plastoquinol-9  (chloroplast)
   Genes: ATAre_1_5G17410

Genes: ATAre_1_4G29100, ATAre_1_5G17410